Citric Acid Cycle in an organism or community that the file does not name
Subsystem of lane121s003953_shovill (franciscozorrilla/soil_auxo), a genome-scale metabolic model of an organism or community that the file does not name. It holds 10 reactions and 15 genes.
The model file names no subsystems; reactions are grouped by the subsystem or pathway that their identifiers have in BiGG, VMH, KEGG or MetaCyc, so a group may be only a fragment of its pathway.

1. Fumarate reductase, EC 1.3.99.1
   2-Demethylmenaquinol 8 + Fumarate → 2-Demethylmenaquinone 8 + Succinate  (cytosol)
   MetaNetX MNXR99639

2. Succinyl-CoA synthetase (ADP-forming), EC 6.2.1.5
   ATP + CoA + Succinate ⇌ ADP + Phosphate + Succinyl-CoA  (cytosol)
   Genes: contig00002_397 and contig00002_398
   Rhea 17661, 17662; KEGG R00405; MetaNetX MNXR104635

3. Fumarase, EC 4.2.1.2
   Fumarate + H2O ⇌ L-Malate  (cytosol)
   Genes: contig00009_88 or contig00025_57
   Rhea 12460, 12461; KEGG R01082; MetaNetX MNXR99705

4. Malate dehydrogenase, EC 1.1.1.299, 1.1.1.37
   L-Malate + NAD+ ⇌ H+ + NADH + Oxaloacetate  (cytosol)
   Genes: contig00001_492
   Rhea 21432, 21433; KEGG R00342; MetaNetX MNXR101439

5. Citrate synthase, EC 2.3.3.1, 2.3.3.16, 2.3.3.3
   Acetyl-CoA + H2O + Oxaloacetate → Citrate + CoA + H+  (cytosol)
   Genes: contig00001_494
   Rhea 16845, 16846; KEGG R00351; MetaNetX MNXR96920

6. Aconitate hydratase, EC 4.2.1.3
   Citrate ⇌ Isocitrate  (cytosol)
   Genes: contig00003_169
   Rhea 10336, 10337; KEGG R01324; MetaNetX MNXR95384

7. Isocitrate dehydrogenase (NADP), EC 1.1.1.42
   Isocitrate + NADP+ ⇌ 2-Oxoglutarate + CO2 + NADPH  (cytosol)
   Genes: contig00001_493
   Rhea 19629, 19630; KEGG R00267; MetaNetX MNXR100781

8. 2-Oxogluterate dehydrogenase, EC 1.2.1.52, 1.2.4.2, 1.8.1.4, 2.3.1.61
   2-Oxoglutarate + CoA + NAD+ → CO2 + NADH + Succinyl-CoA  (cytosol)
   Genes: contig00010_51 and contig00010_52 and contig00016_65
   Rhea 27786, 27787; KEGG R08549; MetaNetX MNXR95655

9. 2 oxoglutarate decarboxylase, EC 4.1.1.71
   2-Oxoglutarate + H+ → CO2 + Succinic semialdehyde  (cytosol)
   Genes: contig00001_597
   Rhea 10524, 10525; KEGG R00272; MetaNetX MNXR102243

10. Succinate dehydrogenase, EC 1.3.5.1
   FADH2 + Fumarate → FAD + Succinate  (cytosol)
   Genes: contig00001_419 and contig00001_420 and contig00001_421
   Rhea 30343, 30344; KEGG R00408; MetaNetX MNXR99636